AGORA2 Bacillus cereus AH820: Tetrahydrobiopterin metabolism
Organism: Bacillus cereus AH820
5 reactions and 8 genes.

1. GTP Cyclohydrolase I, EC 3.5.4.16
   GTP + H2O → 7,8-dihydroneopterin 3-triphosphate(4-) + Formate + H+  (cytosol)
   Genes: 405535.8.1545_1.peg

2. 6-Pyruvoyltetrahydropterin Synthase, EC 4.2.3.12
   7,8-dihydroneopterin 3-triphosphate(4-) → 6-pyruvoyl-5,6,7,8-tetrahydropterin + triphosphate(5-)  (cytosol)
   Genes: WP_000368412.1

3. Tetrahydrobiopterin-4A-Carbinolamine Dehydratase
   4a-hydroxytetrahydrobiopterin → 6,7-dihydrobiopterin + H2O  (cytosol)
   Genes: WP_000979542.1 or BCAH820_RS22090

4. 6, 7-Dihydropteridine Reductase, EC 1.5.1.34
   6,7-dihydrobiopterin + H+ + NADH → NAD+ + 5,6,7,8-tetrahydrobiopterin  (cytosol)
   Genes: WP_000549346.1 or WP_000600093.1 or BCAH820_RS15165 or BCAH820_RS16745

5. NADPH:6, 7-Dihydropteridine Oxidoreductase Ec:1.5.1.34
   6,7-dihydrobiopterin + H+ + NADPH → NADP+ + 5,6,7,8-tetrahydrobiopterin  (cytosol)
   Genes: WP_000549346.1 or WP_000600093.1 or BCAH820_RS15165 or BCAH820_RS16745